Cardiolipin Biosynthesis CL(12:0/16:0/i-18:0/i-22:0) (SMP0265222)

Organism: Mus musculus
Category: Metabolite Pathway / Metabolic

Summary
Cardiolipin (CL) is an important component of the inner mitochondrial membrane where it constitutes about 20% of the total lipid composition. It is essential for the optimal function of numerous enzymes that are involved in mitochondrial energy metabolism (Wikipedia). Cardiolipin biosynthesis occurs mainly in the mitochondria, but there also exists an alternative synthesis route for CDP-diacylglycerol that takes place in the endoplasmic reticulum. This second route may supplement this pathway. All membrane-localized enzymes are coloured dark green in the image. First, dihydroxyacetone phosphate (or glycerone phosphate) from glycolysis is used by the cytosolic enzyme glycerol-3-phosphate dehydrogenase [NAD(+)] to synthesize sn-glycerol 3-phosphate. Second, the mitochondrial outer membrane enzyme glycerol-3-phosphate acyltransferase esterifies an acyl-group to the sn-1 position of sn-glycerol 3-phosphate to form 1-acyl-sn-glycerol 3-phosphate (lysophosphatidic acid or LPA). Third, the enzyme 1-acyl-sn-glycerol-3-phosphate acyltransferase converts LPA into phosphatidic acid (PA or 1,2-diacyl-sn-glycerol 3-phosphate) by esterifying an acyl-group to the sn-2 position of the glycerol backbone. PA is then transferred to the inner mitochondrial membrane to continue cardiolipin synthesis. Fourth, magnesium-dependent phosphatidate cytidylyltransferase catalyzes the conversion of PA into CDP-diacylglycerol. Fifth, CDP-diacylglycerol--glycerol-3-phosphate 3-phosphatidyltransferase synthesizes phosphatidylglycerophosphate (PGP). Sixth, phosphatidylglycerophosphatase and protein-tyrosine phosphatase dephosphorylates PGP to form phosphatidylglycerol (PG). Last, cardiolipin synthase catalyzes the synthesis of cardiolipin by transferring a phosphatidyl group from a second CDP-diacylglycerol to PG. It requires a divalent metal cation cofactor.

Proteins
Glycerol-3-phosphate dehydrogenase [NAD(+)], cytoplasmic (Gpd1, P13707); Glycerol-3-phosphate dehydrogenase [NAD(+)], cytoplasmic (Gpd1, Q5DTS5); 1-Acyl-sn-glycerol-3-phosphate acyltransferase epsilon (Agpat5, Q9D1E8); 1-acyl-sn-glycerol-3-phosphate acyltransferase epsilon (Agpat5, Q8CGN6); Phosphatidate cytidylyltransferase 2 (Cds2, Q99L43); Phosphatidate cytidylyltransferase 2 (Cds2, Q6NSU1); CDP-diacylglycerol--glycerol-3-phosphate 3-phosphatidyltransferase, mitochondrial (Pgs1, Q8BHF7); CDP-diacylglycerol--glycerol-3-phosphate 3-phosphatidyltransferase, mitochondrial (Pgs1, Q8R4R7); Phosphatidylglycerophosphatase and protein-tyrosine phosphatase 1 (Ptpmt1, Q66GT5); Phosphatidylglycerophosphatase and protein-tyrosine phosphatase 1 (Ptpmt1, Q9D622); Glycerol-3-phosphate acyltransferase; Cardiolipin synthase

Genes in the diagram
Gpam, Crls1

Metabolites
CDP-DG(12:0/16:0); CDP-DG(i-18:0/i-22:0); Coenzyme A; Cytidine monophosphate; Cytidine triphosphate; Dihydroxyacetone phosphate; Glycerol 3-phosphate; Hydrogen Ion; Lauroyl-CoA; LysoPA(12:0/0:0); NAD; NADH; PA(12:0/16:0); PG(16:0/16:0); PGP(12:0/16:0); Phosphate; Pyrophosphate; Water

Reactions among these elements
1. Dihydroxyacetone phosphate + NADH => Glycerol 3-phosphate + NAD; catalysed by Glycerol-3-phosphate dehydrogenase [NAD(+)], cytoplasmic (Gpd1)
2. Lauroyl-CoA + Glycerol 3-phosphate => Coenzyme A + LysoPA(12:0/0:0); catalysed by Glycerol-3-phosphate acyltransferase (Gpam), glycerol-3-phosphate acyltransferase

References
PMID 3027100, PMID 3755721, PMID 3015943, PMID 1721057, PMID 16682971, PMID 16141072